A KEGG organism pathway
Organism: Streptomyces qaidamensis (Prokaryotes > Bacteria > Actinomycetota > Streptomyces)
The steps and any description are KEGG's general ones. This genome's genes are matched to them by orthology.

Reaction sequence 1
1. beta-D-Glucose 6-phosphate => D-Glucono-1,5-lactone 6-phosphate. beta-D-Glucose 6-phosphate + NADP+ <=> D-Glucono-1,5-lactone 6-phosphate + NADPH + H+ (R02736, EC 1.1.1.363, 1.1.1.49). Catalysed by glucose-6-phosphate 1-dehydrogenase: A4E84_09825, A4E84_34095. Alternatively: beta-D-Glucose 6-phosphate + NAD+ <=> D-Glucono-1,5-lactone 6-phosphate + NADH + H+ (R10907, EC 1.1.1.363). Catalysed by glucose-6-phosphate 1-dehydrogenase: A4E84_09825, A4E84_34095.
2. D-Glucono-1,5-lactone 6-phosphate => 6-Phospho-D-gluconate. D-Glucono-1,5-lactone 6-phosphate + H2O <=> 6-Phospho-D-gluconate (R02035, EC 3.1.1.31). Catalysed by 6-phosphogluconolactonase: A4E84_09835; 6-phosphogluconolactonase: A4E84_37510.
3. 6-Phospho-D-gluconate => D-Ribulose 5-phosphate. 6-Phospho-D-gluconate + NADP+ <=> D-Ribulose 5-phosphate + CO2 + NADPH + H+ (R01528, EC 1.1.1.44). Catalysed by 6-phosphogluconate dehydrogenase: A4E84_20070, A4E84_34080, A4E84_35545. Alternatively: 6-Phospho-D-gluconate + NAD+ <=> D-Ribulose 5-phosphate + CO2 + NADH + H+ (R10221, EC 1.1.1.343). Catalysed by 6-phosphogluconate dehydrogenase: A4E84_20070, A4E84_34080, A4E84_35545.
4. D-Ribulose 5-phosphate <=> D-Xylulose 5-phosphate (R01529, EC 5.1.3.1). Catalysed by ribulose-phosphate 3-epimerase: A4E84_07200.
5. From the product of step 3: D-Ribulose 5-phosphate <=> D-Ribose 5-phosphate. D-Ribose 5-phosphate <=> D-Ribulose 5-phosphate (R01056, EC 5.3.1.6). Catalysed by ribose 5-phosphate isomerase B: A4E84_06020, A4E84_13780.
6. D-Ribose 5-phosphate + D-Xylulose 5-phosphate <=> Sedoheptulose 7-phosphate + D-Glyceraldehyde 3-phosphate. Sedoheptulose 7-phosphate + D-Glyceraldehyde 3-phosphate <=> D-Ribose 5-phosphate + D-Xylulose 5-phosphate (R01641, EC 2.2.1.1). Catalysed by transketolase: A4E84_09815, A4E84_33400, A4E84_34105, A4E84_34910.
7. Sedoheptulose 7-phosphate + D-Glyceraldehyde 3-phosphate <=> D-Erythrose 4-phosphate + D-Fructose 6-phosphate (R08575, EC 2.2.1.2). Catalysed by transaldolase: A4E84_09820, A4E84_34100.
8. D-Erythrose 4-phosphate + D-Xylulose 5-phosphate <=> D-Fructose 6-phosphate + D-Glyceraldehyde 3-phosphate. D-Fructose 6-phosphate + D-Glyceraldehyde 3-phosphate <=> D-Erythrose 4-phosphate + D-Xylulose 5-phosphate (R01067, EC 2.2.1.1). Catalysed by transketolase: A4E84_09815, A4E84_33400, A4E84_34105, A4E84_34910.
9. D-Fructose 6-phosphate <=> alpha-D-Glucose 6-phosphate. alpha-D-Glucose 6-phosphate <=> D-Fructose 6-phosphate (R13199, EC 5.3.1.9). Catalysed by glucose-6-phosphate isomerase: A4E84_09890, A4E84_34085.
10. alpha-D-Glucose 6-phosphate <=> beta-D-Glucose 6-phosphate (R02739, EC 5.3.1.9). Catalysed by glucose-6-phosphate isomerase: A4E84_09890, A4E84_34085.

Reaction sequence 2
1. alpha-D-Glucose => alpha-D-Glucose 6-phosphate. ATP + alpha-D-Glucose <=> ADP + alpha-D-Glucose 6-phosphate (R01786, EC 2.7.1.2). Catalysed by glucokinase: A4E84_05025, A4E84_10975, A4E84_18080, A4E84_32435. Alternatively: Polyphosphate + alpha-D-Glucose <=> Polyphosphate + alpha-D-Glucose 6-phosphate (R02189, EC 2.7.1.63). Catalysed by polyphosphate glucokinase: A4E84_26050.
2. alpha-D-Glucose 6-phosphate <=> D-Fructose 6-phosphate. Reaction R13199 (A4E84_09890, A4E84_34085), as in step 9 of reaction sequence 1.
3. D-Fructose 6-phosphate => D-Fructose 1,6-bisphosphate. ATP + D-Fructose 6-phosphate <=> ADP + D-Fructose 1,6-bisphosphate (R00756, EC 2.7.1.11). Catalysed by ATP-dependent phosphofructokinase / diphosphate-dependent phosphofructokinase: A4E84_03000, A4E84_05960, A4E84_10940, A4E84_27680.
4. D-Fructose 1,6-bisphosphate <=> Glycerone phosphate + D-Glyceraldehyde 3-phosphate (R01068, EC 4.1.2.13). Catalysed by fructose-bisphosphate aldolase, class II: A4E84_04620, A4E84_21805; fructose-bisphosphate aldolase, class I: A4E84_02990.
5. Glycerone phosphate <=> D-Glyceraldehyde 3-phosphate. D-Glyceraldehyde 3-phosphate <=> Glycerone phosphate (R01015, EC 5.3.1.1). Catalysed by triosephosphate isomerase (TIM): A4E84_09910.
6. D-Glyceraldehyde 3-phosphate <=> 3-Phospho-D-glyceroyl phosphate. D-Glyceraldehyde 3-phosphate + Orthophosphate + NAD+ <=> 3-Phospho-D-glyceroyl phosphate + NADH + H+ (R01061, EC 1.2.1.12). Catalysed by glyceraldehyde 3-phosphate dehydrogenase (phosphorylating): A4E84_09920, A4E84_14115, A4E84_38715.
7. 3-Phospho-D-glyceroyl phosphate <=> 3-Phospho-D-glycerate. ATP + 3-Phospho-D-glycerate <=> ADP + 3-Phospho-D-glyceroyl phosphate (R01512, EC 2.7.2.3). Catalysed by phosphoglycerate kinase: pgk (A4E84_09915).
8. 3-Phospho-D-glycerate <=> 2-Phospho-D-glycerate. 2-Phospho-D-glycerate <=> 3-Phospho-D-glycerate (R01518, EC 5.4.2.11). Catalysed by 2,3-bisphosphoglycerate-dependent phosphoglycerate mutase: A4E84_18320.
9. 2-Phospho-D-glycerate <=> Phosphoenolpyruvate. 2-Phospho-D-glycerate <=> Phosphoenolpyruvate + H2O (R00658, EC 4.2.1.11). Catalysed by enolase 1/2/3: eno (A4E84_16270), A4E84_39180.
10. Phosphoenolpyruvate => Pyruvate. ATP + Pyruvate <=> ADP + Phosphoenolpyruvate (R00200, EC 2.7.1.40). Catalysed by pyruvate kinase: A4E84_10390, A4E84_27665.

Reaction sequence 3
1. Acetyl-CoA + Oxaloacetate <=> Citrate. Citrate + CoA <=> Acetyl-CoA + H2O + Oxaloacetate (R00351, EC 2.3.3.1). Catalysed by citrate synthase: A4E84_14425, A4E84_17645, A4E84_29995, A4E84_30000.
2. Citrate => Isocitrate. Citrate <=> cis-Aconitate + H2O (R01325, EC 4.2.1.3). Catalysed by aconitate hydratase A / 2-methylisocitrate dehydratase: acnA (A4E84_30720). Then: Isocitrate <=> cis-Aconitate + H2O (R01900, EC 4.2.1.3). Catalysed by aconitate hydratase A / 2-methylisocitrate dehydratase: acnA. Alternatively: Citrate <=> Isocitrate (R01324, EC 4.2.1.3). Catalysed by aconitate hydratase A / 2-methylisocitrate dehydratase: acnA.
3. Isocitrate => 2-Oxoglutarate. Isocitrate + NADP+ <=> Oxalosuccinate + NADPH + H+ (R01899, EC 1.1.1.42). Catalysed by isocitrate dehydrogenase: A4E84_35295. Then: Oxalosuccinate <=> 2-Oxoglutarate + CO2 (R00268, EC 1.1.1.42). Catalysed by isocitrate dehydrogenase: A4E84_35295. Alternatively: Isocitrate + NADP+ <=> 2-Oxoglutarate + CO2 + NADPH + H+ (R00267, EC 1.1.1.42). Catalysed by isocitrate dehydrogenase: A4E84_35295.
4. 2-Oxoglutarate + Enzyme N6-(lipoyl)lysine => [Dihydrolipoyllysine-residue succinyltransferase] S-succinyldihydrolipoyllysine. 2-Oxoglutarate + Thiamin diphosphate <=> 3-Carboxy-1-hydroxypropyl-ThPP + CO2 (R00621, EC 1.2.4.2). Catalysed by multifunctional 2-oxoglutarate metabolism enzyme: kgd (A4E84_27060). Then: 3-Carboxy-1-hydroxypropyl-ThPP + Enzyme N6-(lipoyl)lysine <=> [Dihydrolipoyllysine-residue succinyltransferase] S-succinyldihydrolipoyllysine + Thiamin diphosphate (R03316, EC 1.2.4.2). Catalysed by multifunctional 2-oxoglutarate metabolism enzyme: kgd. Alternatively: 2-Oxoglutarate + Enzyme N6-(lipoyl)lysine <=> [Dihydrolipoyllysine-residue succinyltransferase] S-succinyldihydrolipoyllysine + CO2 (R01700, EC 1.2.4.2). Catalysed by multifunctional 2-oxoglutarate metabolism enzyme: kgd.
5. [Dihydrolipoyllysine-residue succinyltransferase] S-succinyldihydrolipoyllysine => Succinyl-CoA + Enzyme N6-(dihydrolipoyl)lysine. Succinyl-CoA + Enzyme N6-(dihydrolipoyl)lysine <=> CoA + [Dihydrolipoyllysine-residue succinyltransferase] S-succinyldihydrolipoyllysine (R02570, EC 2.3.1.61). Catalysed by multifunctional 2-oxoglutarate metabolism enzyme: kgd.
6. Enzyme N6-(dihydrolipoyl)lysine => Enzyme N6-(lipoyl)lysine. Enzyme N6-(dihydrolipoyl)lysine + NAD+ <=> Enzyme N6-(lipoyl)lysine + NADH + H+ (R07618, EC 1.8.1.4). Catalysed by dihydrolipoyl dehydrogenase: A4E84_11285, A4E84_31260.
- Alternative to steps 4-5: 2-Oxoglutarate <=> Succinyl-CoA. 2 Reduced ferredoxin + Succinyl-CoA + CO2 + 2 H+ <=> 2 Oxidized ferredoxin + 2-Oxoglutarate + CoA (R01197, EC 1.2.7.11, 1.2.7.3). Catalysed by 2-oxoglutarate/2-oxoacid ferredoxin oxidoreductase subunit alpha: A4E84_23930; 2-oxoglutarate/2-oxoacid ferredoxin oxidoreductase subunit beta: A4E84_23925.
7. Succinyl-CoA <=> Succinate. ATP + Succinate + CoA <=> ADP + Orthophosphate + Succinyl-CoA (R00405, EC 6.2.1.5). Catalysed by succinyl-CoA synthetase alpha subunit: A4E84_24870, A4E84_33855; succinyl-CoA synthetase beta subunit: A4E84_24865, A4E84_33850.
8. Succinate <=> Fumarate. Quinone + Succinate <=> Hydroquinone + Fumarate (R02164, EC 1.3.5.1). Catalysed by succinate dehydrogenase flavoprotein subunit: A4E84_25130, sdhA (A4E84_26220), sdhA (A4E84_35760); succinate dehydrogenase iron-sulfur subunit: A4E84_25125, A4E84_26215, A4E84_35765; succinate dehydrogenase cytochrome b subunit: A4E84_25140, A4E84_35755; succinate dehydrogenase membrane anchor subunit: A4E84_25135.
9. Fumarate <=> (S)-Malate. (S)-Malate <=> Fumarate + H2O (R01082, EC 4.2.1.2). Catalysed by fumarate hydratase, class I: A4E84_26005; fumarate hydratase, class II: aspA (A4E84_26000).
10. (S)-Malate <=> Oxaloacetate. (S)-Malate + NAD+ <=> Oxaloacetate + NADH + H+ (R00342, EC 1.1.1.37). Catalysed by malate dehydrogenase: A4E84_24935.

Reaction sequence 4
1. Glycine + Lipoylprotein <=> [Protein]-S8-aminomethyldihydrolipoyllysine + CO2 (R03425, EC 1.4.4.2). Catalysed by glycine cleavage system P protein (glycine dehydrogenase): A4E84_06745.
2. [Protein]-S8-aminomethyldihydrolipoyllysine + Tetrahydrofolate <=> Dihydrolipoylprotein + 5,10-Methylenetetrahydrofolate + Ammonia (R04125, EC 2.1.2.10). Catalysed by glycine cleavage system T protein (aminomethyltransferase): A4E84_27980.
3. Dihydrolipoylprotein => Lipoylprotein. Dihydrolipoylprotein + NAD+ <=> Lipoylprotein + NADH + H+ (R03815, EC 1.8.1.4). Catalysed by dihydrolipoyl dehydrogenase: A4E84_11285, A4E84_31260.
4. From the substrate of step 2: Glycine + Tetrahydrofolate => Ammonia + 5,10-Methylenetetrahydrofolate. Glycine + Tetrahydrofolate + NAD+ <=> 5,10-Methylenetetrahydrofolate + Ammonia + CO2 + NADH + H+ (R01221, EC 1.4.1.27). Catalysed by glycine cleavage system P protein (glycine dehydrogenase): A4E84_06745; dihydrolipoyl dehydrogenase: A4E84_11285, A4E84_31260; glycine cleavage system T protein (aminomethyltransferase): A4E84_27980; glycine cleavage system H protein: A4E84_27975.

Reaction sequence 5
1. 3-Phospho-D-glycerate => 3-Phosphonooxypyruvate. 3-Phospho-D-glycerate + NAD+ <=> 3-Phosphonooxypyruvate + NADH + H+ (R01513, EC 1.1.1.95). Catalysed by D-3-phosphoglycerate dehydrogenase / 2-oxoglutarate reductase: A4E84_13880, A4E84_22025, A4E84_28200, A4E84_39235.
2. 3-Phosphonooxypyruvate => O-Phospho-L-serine. O-Phospho-L-serine + 2-Oxoglutarate <=> 3-Phosphonooxypyruvate + L-Glutamate (R04173, EC 2.6.1.52). Catalysed by phosphoserine aminotransferase: A4E84_17755.
3. O-Phospho-L-serine => L-Serine. O-Phospho-L-serine + H2O <=> L-Serine + Orthophosphate (R00582, EC 3.1.3.3). Catalysed by phosphoserine phosphatase: A4E84_09120.

Reaction sequence 6
1. Propanoyl-CoA => (S)-Methylmalonyl-CoA. ATP + Propanoyl-CoA + HCO3- <=> ADP + Orthophosphate + (S)-Methylmalonyl-CoA (R01859, EC 6.4.1.3). Catalysed by propionyl-CoA carboxylase beta subunit: A4E84_38325; acetyl-CoA/propionyl-CoA/long-chain acyl-CoA carboxylase, biotin carboxylase, biotin carboxyl carrier protein: A4E84_25420; propionyl-CoA/long-chain acyl-CoA carboxylase carboxyl transferase subunit: A4E84_25440; acyl-CoA carboxylase epsilon subunit: A4E84_25435.
2. (S)-Methylmalonyl-CoA => (R)-Methylmalonyl-CoA. (R)-Methylmalonyl-CoA <=> (S)-Methylmalonyl-CoA (R02765, EC 5.1.99.1). Catalysed by methylmalonyl-CoA/ethylmalonyl-CoA epimerase: A4E84_27555.
3. (R)-Methylmalonyl-CoA <=> Succinyl-CoA (R00833, EC 5.4.99.2). Catalysed by methylmalonyl-CoA mutase: A4E84_31915, A4E84_31920; methylmalonyl-CoA mutase, N-terminal domain: A4E84_25200.

Reaction sequence 7
1. Acetyl-CoA <=> Acetyl phosphate. Acetyl-CoA + Orthophosphate <=> CoA + Acetyl phosphate (R00230, EC 2.3.1.8). Catalysed by phosphate acetyltransferase: A4E84_27675.
2. Acetyl phosphate <=> Acetate. ATP + Acetate <=> ADP + Acetyl phosphate (R00315, EC 2.7.2.1). Catalysed by acetate kinase: A4E84_27670.

Reaction sequence 8 (genes listed for only part of it)
1. CO2 + D-Ribulose 1,5-bisphosphate => 3-Phospho-D-glycerate. Reaction R00024. No gene is listed for this step.
2. 3-Phospho-D-glycerate <=> 3-Phospho-D-glyceroyl phosphate. Reaction R01512 (pgk), as in step 7 of reaction sequence 2.
3. 3-Phospho-D-glyceroyl phosphate <=> D-Glyceraldehyde 3-phosphate. Reaction R01061 (A4E84_09920, A4E84_14115, A4E84_38715), as in step 6 of reaction sequence 2.
4. D-Glyceraldehyde 3-phosphate <=> Glycerone phosphate. Reaction R01015 (A4E84_09910), as in step 5 of reaction sequence 2.
5. D-Glyceraldehyde 3-phosphate + Glycerone phosphate <=> D-Fructose 1,6-bisphosphate. Reaction R01068 (A4E84_04620, A4E84_21805, A4E84_02990), as in step 4 of reaction sequence 2.
6. D-Fructose 1,6-bisphosphate => D-Fructose 6-phosphate. D-Fructose 1,6-bisphosphate + H2O <=> D-Fructose 6-phosphate + Orthophosphate (R00762, EC 3.1.3.11). Catalysed by fructose-1,6-bisphosphatase II: A4E84_26020.
7. D-Fructose 6-phosphate + D-Glyceraldehyde 3-phosphate <=> D-Erythrose 4-phosphate + D-Xylulose 5-phosphate. Reaction R01067 (A4E84_09815, A4E84_33400, A4E84_34105, A4E84_34910), as in step 8 of reaction sequence 1.
8. D-Erythrose 4-phosphate + Glycerone phosphate => Sedoheptulose 1,7-bisphosphate. Sedoheptulose 1,7-bisphosphate <=> Glycerone phosphate + D-Erythrose 4-phosphate (R01829, EC 4.1.2.13). Catalysed by fructose-bisphosphate aldolase, class II: A4E84_04620, A4E84_21805; fructose-bisphosphate aldolase, class I: A4E84_02990.
9. From the product of step 7: D-Erythrose 4-phosphate + D-Fructose 6-phosphate <=> Sedoheptulose 7-phosphate + D-Glyceraldehyde 3-phosphate. Reaction R08575 (A4E84_09820, A4E84_34100), as in step 7 of reaction sequence 1.
10. From the product of step 8: Sedoheptulose 1,7-bisphosphate => Sedoheptulose 7-phosphate. Reaction R01845. No gene is listed for this step.
11. Sedoheptulose 7-phosphate + D-Glyceraldehyde 3-phosphate <=> D-Ribose 5-phosphate + D-Xylulose 5-phosphate. Reaction R01641 (A4E84_09815, A4E84_33400, A4E84_34105, A4E84_34910), as in step 6 of reaction sequence 1.
12. D-Ribose 5-phosphate <=> D-Ribulose 5-phosphate. Reaction R01056 (A4E84_06020, A4E84_13780), as in step 5 of reaction sequence 1.
13. From the product of step 11: D-Xylulose 5-phosphate <=> D-Ribulose 5-phosphate. Reaction R01529 (A4E84_07200), as in step 4 of reaction sequence 1.
14. D-Ribulose 5-phosphate => D-Ribulose 1,5-bisphosphate. Reaction R01523. No gene is listed for this step.

Reaction sequence 9 (genes listed for only part of it)
1. Acetyl-CoA <=> Pyruvate. 2 Reduced ferredoxin + Acetyl-CoA + CO2 + 2 H+ <=> 2 Oxidized ferredoxin + Pyruvate + CoA (R01196, EC 1.2.7.11). Catalysed by 2-oxoglutarate/2-oxoacid ferredoxin oxidoreductase subunit alpha: A4E84_23930; 2-oxoglutarate/2-oxoacid ferredoxin oxidoreductase subunit beta: A4E84_23925.
2. Pyruvate => Phosphoenolpyruvate. ATP + Pyruvate + Orthophosphate <=> AMP + Phosphoenolpyruvate + Diphosphate (R00206, EC 2.7.9.1). Catalysed by pyruvate, orthophosphate dikinase: A4E84_02860, A4E84_13060.
3. Phosphoenolpyruvate => Oxaloacetate. Orthophosphate + Oxaloacetate <=> H2O + Phosphoenolpyruvate + CO2 (R00345, EC 4.1.1.31). Catalysed by phosphoenolpyruvate carboxylase: A4E84_16450.
4. Oxaloacetate <=> (S)-Malate. Reaction R00342 (A4E84_24935), as in step 10 of reaction sequence 3.
5. (S)-Malate <=> Fumarate. Reaction R01082 (A4E84_26005, aspA), as in step 9 of reaction sequence 3.
6. Fumarate <=> Succinate. Reaction R02164 (A4E84_25130, sdhA, A4E84_25125, A4E84_26215, A4E84_35765, A4E84_25140, A4E84_35755, A4E84_25135), as in step 8 of reaction sequence 3.
7. Succinate <=> Succinyl-CoA. Reaction R00405 (A4E84_24870, A4E84_33855, A4E84_24865, A4E84_33850), as in step 7 of reaction sequence 3.
8. Succinyl-CoA <=> 2-Oxoglutarate. Reaction R01197 (A4E84_23930, A4E84_23925), as in the alternative to steps 4-5 of reaction sequence 3.
9. 2-Oxoglutarate <=> Isocitrate. Reaction R00267 (A4E84_35295), as in step 3 of reaction sequence 3.
10. Isocitrate => cis-Aconitate. Reaction R01900 (acnA), as in step 2 of reaction sequence 3.
11. cis-Aconitate => Citrate. Reaction R01325 (acnA), as in step 2 of reaction sequence 3.
12. Citrate => (3S)-Citryl-CoA. Reaction R01322. No gene is listed for this step.
13. (3S)-Citryl-CoA => Oxaloacetate + Acetyl-CoA. Reaction R00354. No gene is listed for this step.

Reaction sequence 10 (genes listed for only part of it)
1. D-Gluconic acid => 2-Dehydro-3-deoxy-D-gluconate. Reaction R01538. No gene is listed for this step.
2. 2-Dehydro-3-deoxy-D-gluconate => 2-Dehydro-3-deoxy-6-phospho-D-gluconate. ATP + 2-Dehydro-3-deoxy-D-gluconate <=> ADP + 2-Dehydro-3-deoxy-6-phospho-D-gluconate (R01541, EC 2.7.1.45). Catalysed by 2-dehydro-3-deoxygluconokinase: A4E84_25735.
3. 2-Dehydro-3-deoxy-6-phospho-D-gluconate <=> D-Glyceraldehyde 3-phosphate + Pyruvate (R05605, EC 4.1.2.14). Catalysed by 2-dehydro-3-deoxyphosphogluconate aldolase / (4S)-4-hydroxy-2-oxoglutarate aldolase: A4E84_11925.
4. D-Glyceraldehyde 3-phosphate <=> 3-Phospho-D-glyceroyl phosphate. Reaction R01061 (A4E84_09920, A4E84_14115, A4E84_38715), as in step 6 of reaction sequence 2.
5. 3-Phospho-D-glyceroyl phosphate <=> 3-Phospho-D-glycerate. Reaction R01512 (pgk), as in step 7 of reaction sequence 2.

Further reactions
- Acetyl-CoA => Malonyl-CoA. ATP + Acetyl-CoA + HCO3- <=> ADP + Orthophosphate + Malonyl-CoA (R00742, EC 6.4.1.2). Catalysed by acetyl-CoA/propionyl-CoA/long-chain acyl-CoA carboxylase, biotin carboxylase, biotin carboxyl carrier protein: A4E84_25420.
- 3-Hydroxypropionyl-CoA => Propenoyl-CoA. 3-Hydroxypropionyl-CoA <=> Propenoyl-CoA + H2O (R03045, EC 4.2.1.17). Catalysed by 3-hydroxyacyl-CoA dehydrogenase / enoyl-CoA hydratase / 3-hydroxybutyryl-CoA epimerase: A4E84_34605.
- Crotonoyl-CoA <=> (S)-3-Hydroxybutanoyl-CoA. (S)-3-Hydroxybutanoyl-CoA <=> Crotonoyl-CoA + H2O (R03026, EC 4.2.1.17). Catalysed by 3-hydroxyacyl-CoA dehydrogenase / enoyl-CoA hydratase / 3-hydroxybutyryl-CoA epimerase: A4E84_34605.
- (S)-3-Hydroxybutanoyl-CoA <=> Acetoacetyl-CoA. (S)-3-Hydroxybutanoyl-CoA + NAD+ <=> Acetoacetyl-CoA + NADH + H+ (R01975, EC 1.1.1.35). Catalysed by 3-hydroxyacyl-CoA dehydrogenase / enoyl-CoA hydratase / 3-hydroxybutyryl-CoA epimerase: A4E84_34605.
- Acetoacetyl-CoA <=> Acetyl-CoA. 2 Acetyl-CoA <=> CoA + Acetoacetyl-CoA (R00238, EC 2.3.1.16, 2.3.1.9). Catalysed by acetyl-CoA C-acetyltransferase: A4E84_00840, A4E84_02685, A4E84_12140, A4E84_16200, A4E84_23425, A4E84_27560, A4E84_34600.
- (2S)-Ethylmalonyl-CoA <=> (2R)-Ethylmalonyl-CoA (R09979, EC 5.1.99.1). Catalysed by methylmalonyl-CoA/ethylmalonyl-CoA epimerase: A4E84_27555.
- (2R)-Ethylmalonyl-CoA <=> (2S)-Methylsuccinyl-CoA (R09292, EC 5.4.99.63). Catalysed by ethylmalonyl-CoA mutase: A4E84_33265.
- Hydrogen peroxide => Oxygen. 2 Hydrogen peroxide <=> Oxygen + 2 H2O (R00009, EC 1.11.1.6). Catalysed by catalase: A4E84_01910, A4E84_26710, A4E84_32065, A4E84_39490.
- Glycine => L-Serine. 5,10-Methylenetetrahydrofolate + Glycine + H2O <=> Tetrahydrofolate + L-Serine (R00945, EC 2.1.2.1). Catalysed by glycine hydroxymethyltransferase: A4E84_25030, A4E84_27390, A4E84_27970, A4E84_39345.
- (S)-Malate <=> Pyruvate. (S)-Malate + NAD+ <=> Pyruvate + CO2 + NADH + H+ (R00214, EC 1.1.1.38). Catalysed by malate dehydrogenase (oxaloacetate-decarboxylating): A4E84_03985, A4E84_15520, A4E84_27020.
- Acetate => Acetyl-CoA. ATP + Acetate + CoA <=> AMP + Diphosphate + Acetyl-CoA (R00235, EC 6.2.1.1). Catalysed by acetyl-CoA synthetase: A4E84_03125, A4E84_22375, A4E84_32025.
- 10-Formyltetrahydrofolate => 5,10-Methenyltetrahydrofolate. 5,10-Methenyltetrahydrofolate + H2O <=> 10-Formyltetrahydrofolate + H+ (R01655, EC 3.5.4.9). Catalysed by methylenetetrahydrofolate dehydrogenase (NADP+) / methenyltetrahydrofolate cyclohydrolase: A4E84_24920, A4E84_39340.
- 5,10-Methenyltetrahydrofolate => 5,10-Methylenetetrahydrofolate. 5,10-Methylenetetrahydrofolate + NADP+ <=> 5,10-Methenyltetrahydrofolate + NADPH (R01220, EC 1.5.1.5). Catalysed by methylenetetrahydrofolate dehydrogenase (NADP+) / methenyltetrahydrofolate cyclohydrolase: A4E84_24920, A4E84_39340.
- 5,10-Methylenetetrahydrofolate => 5-Methyltetrahydrofolate. 5-Methyltetrahydrofolate + NAD+ <=> 5,10-Methylenetetrahydrofolate + NADH + H+ (R07168, EC 1.5.1.54). Catalysed by methylenetetrahydrofolate reductase (NADH): A4E84_10865.
- 3-Oxopropanoate => Acetyl-CoA. 3-Oxopropanoate + CoA + NAD+ <=> Acetyl-CoA + CO2 + NADH + H+ (R00705, EC 1.2.1.18, 1.2.1.27). Catalysed by malonate-semialdehyde dehydrogenase (acetylating) / methylmalonate-semialdehyde dehydrogenase: A4E84_14385, A4E84_35125.
- 3-Oxopropanoate => Acetyl-CoA. 3-Oxopropanoate + CoA + NADP+ <=> Acetyl-CoA + CO2 + NADPH + H+ (R00706, EC 1.2.1.18). Catalysed by malonate-semialdehyde dehydrogenase (acetylating) / methylmalonate-semialdehyde dehydrogenase: A4E84_14385, A4E84_35125.
- O-Acetyl-L-serine + Hydrogen sulfide => L-Cysteine. O-Acetyl-L-serine + Hydrogen sulfide <=> L-Cysteine + Acetate (R00897, EC 2.5.1.47). Catalysed by cysteine synthase: A4E84_04560.
- D-Ribose 5-phosphate <=> 5-Phospho-alpha-D-ribose 1-diphosphate. ATP + D-Ribose 5-phosphate <=> AMP + 5-Phospho-alpha-D-ribose 1-diphosphate (R01049, EC 2.7.6.1). Catalysed by ribose-phosphate pyrophosphokinase: A4E84_16425.
- 2-Oxoglutarate <=> L-Glutamate. L-Glutamate + NADP+ + H2O <=> 2-Oxoglutarate + Ammonia + NADPH + H+ (R00248, EC 1.4.1.3). Catalysed by glutamate dehydrogenase (NAD(P)+): A4E84_34840.
- (Z)-But-2-ene-1,2,3-tricarboxylate <=> (2S,3R)-3-Hydroxybutane-1,2,3-tricarboxylate. (2S,3R)-3-Hydroxybutane-1,2,3-tricarboxylate <=> (Z)-But-2-ene-1,2,3-tricarboxylate + H2O (R04425, EC 4.2.1.99). Catalysed by aconitate hydratase A / 2-methylisocitrate dehydratase: acnA.
- (S)-Malate <=> Acetyl-CoA + Glyoxylate. (S)-Malate + CoA <=> Acetyl-CoA + H2O + Glyoxylate (R00472, EC 2.3.3.9). Catalysed by malate synthase: A4E84_32365.
- Pyruvate => Acetyl-CoA. Pyruvate + CoA + NAD+ <=> Acetyl-CoA + CO2 + NADH + H+ (R00209, EC 1.2.1.104). Catalysed by pyruvate dehydrogenase E1 component subunit alpha: A4E84_03130; pyruvate dehydrogenase E1 component subunit beta: A4E84_03135; pyruvate dehydrogenase E1 component: A4E84_11300, A4E84_12375; dihydrolipoyl dehydrogenase: A4E84_11285, A4E84_31260; pyruvate dehydrogenase E2 component (dihydrolipoyllysine-residue acetyltransferase): A4E84_03140, A4E84_11290.
- Crotonoyl-CoA => Butanoyl-CoA. Butanoyl-CoA + NADP+ <=> Crotonoyl-CoA + NADPH + H+ (R09738, EC 1.3.1.86). Catalysed by crotonyl-CoA reductase: A4E84_33270.
- (S)-3-Hydroxybutanoyl-CoA <=> Acetoacetyl-CoA. (S)-3-Hydroxybutanoyl-CoA + NADP+ <=> Acetoacetyl-CoA + NADPH + H+ (R01976, EC 1.1.1.157). Catalysed by 3-hydroxybutyryl-CoA dehydrogenase: A4E84_07935, A4E84_20675, A4E84_27490, A4E84_30220, A4E84_33280, A4E84_39155.
- 2-Oxoglutarate => Succinyl-CoA. 2-Oxoglutarate + CoA + NAD+ <=> Succinyl-CoA + CO2 + NADH + H+ (R08549, EC 1.2.1.105). Catalysed by dihydrolipoyl dehydrogenase: A4E84_11285, A4E84_31260; multifunctional 2-oxoglutarate metabolism enzyme: kgd.
- alpha-D-Glucose 6-phosphate <=> beta-D-Fructose 6-phosphate (R02740, EC 5.3.1.9). Catalysed by glucose-6-phosphate isomerase: A4E84_09890, A4E84_34085.
- L-Serine => Ammonia + Pyruvate. L-Serine <=> Pyruvate + Ammonia (R00220, EC 4.3.1.17, 4.3.1.19). Catalysed by L-serine dehydratase: A4E84_27965, A4E84_39385; threonine dehydratase: A4E84_02365, A4E84_25560.
- Formate => CO2. Formate + NAD+ <=> H+ + CO2 + NADH (R00519, EC 1.17.1.9). Catalysed by formate dehydrogenase subunit gamma: A4E84_08405.
- D-Gluconic acid => 6-Phospho-D-gluconate. ATP + D-Gluconic acid <=> ADP + 6-Phospho-D-gluconate (R01737, EC 2.7.1.12). Catalysed by gluconokinase: A4E84_08385, A4E84_27225.
- Formaldehyde => Formate. Formaldehyde + NAD+ + H2O <=> Formate + NADH + H+ (R00604, EC 1.2.1.46). Catalysed by glutathione-independent formaldehyde dehydrogenase: A4E84_16645.
- Formaldehyde => Formate. S-(Hydroxymethyl)glutathione + NAD+ <=> S-Formylglutathione + NADH + H+ (R06983, EC 1.1.1.284). Catalysed by S-(hydroxymethyl)glutathione dehydrogenase / alcohol dehydrogenase: A4E84_08550, A4E84_11955.
- D-Glucono-1,5-lactone => D-Gluconic acid. D-Glucono-1,5-lactone + H2O <=> D-Gluconic acid (R01519, EC 3.1.1.17). Catalysed by gluconolactonase: A4E84_17380.

Other genes on the map
- A4E84_27235: theronine dehydrogenase [K22969; EC 1.1.1.47]

This pathway is Carbon metabolism - Streptomyces qaidamensis.
KEGG pathway stsi01200
Class: Pathway map

Carbon metabolism is the most basic aspect of life. This map presents an overall view of central carbon metabolism, where the number of carbons is shown for each compound denoted by a circle, excluding a cofactor (CoA, CoM, THF, or THMPT) that is replaced by an asterisk. The map contains carbon utilization pathways of glycolysis (map00010), pentose phosphate pathway (map00030), and citrate cycle (map00020), and six known carbon fixation pathways (map00710 and map00720) as well as some pathways of methane metabolism (map00680). The six carbon fixation pathways are: (1) reductive pentose phosphate cycle (Calvin cycle) in plants and cyanobacteria that perform oxygenic photosynthesis, (2) reductive citrate cycle in photosynthetic green sulfur bacteria and some chemolithoautotrophs, (3) 3-hydroxypropionate bi-cycle in photosynthetic green nonsulfur bacteria, two variants of 4-hydroxybutyrate pathways in Crenarchaeota called (4) hydroxypropionate-hydroxybutyrate cycle and (5) dicarboxylate-hydroxybutyrate cycle, and (6) reductive acetyl-CoA pathway in methanogenic bacteria.

Modules complete in this genome
- Serine biosynthesis, glycerate-3P => serine (M00020)
- Citrate cycle, first carbon oxidation, oxaloacetate => 2-oxoglutarate (M00010)
- Citrate cycle, second carbon oxidation, 2-oxoglutarate => oxaloacetate (M00011)
- Glycolysis, core module involving three-carbon compounds (M00002)
- Pentose phosphate pathway (Pentose phosphate cycle) (M00004)
- PRPP biosynthesis, ribose-5P => PRPP (M00005)
- Pentose phosphate pathway, oxidative phase, glucose-6P => ribulose-5P (M00006)
- Glycolysis (Embden-Meyerhof pathway), glucose => pyruvate (M00001)
- Pentose phosphate pathway, non-oxidative phase, fructose-6P => ribose-5P (M00007)
- Citrate cycle (TCA cycle, Krebs cycle) (M00009)
- Propanoyl-CoA metabolism, propanoyl-CoA => succinyl-CoA (M00741)
- Glycine cleavage system (M00621)
- Phosphate acetyltransferase-acetate kinase pathway, acetyl-CoA => acetate (M00579)
- CAM (Crassulacean acid metabolism), dark (M00168)
- Pyruvate oxidation, pyruvate => acetyl-CoA (M00307)
